1-butanol autotrophic biosynthesis (engineered) in an organism or community that the file does not name
Subsystem of output_orthofinder_from_LF82 (PaulineGHG/aucomana), a genome-scale metabolic model of an organism or community that the file does not name. It holds 4 reactions and 5 genes.

- 2-phospho-D-glycerate <-> H2O + phosphoenolpyruvate in the cytosol. enolase, encoded by UTI89_C3148.
- H+ + phosphoenolpyruvate + ADP -> pyruvate + ATP in the cytosol. Pyruvate kinase II, encoded by (UTI89_C2058) or (UTI89_C1868).
- 2-phospho-D-glycerate <-> 3-phospho-D-glycerate in the cytosol. phosphoglycerate mutase gpmB, encoded by UTI89_C5168.
- 3-phospho-D-glycerate + ATP <-> 3-phospho-D-glyceroyl phosphate + ADP in the cytosol. Phosphoglycerate kinase, encoded by UTI89_C3309.

Genes: UTI89_C3148, UTI89_C5168, UTI89_C2058, UTI89_C1868, UTI89_C3309